Miscellaneous in Homo sapiens
Subsystem of blankName (saracardoso/Metabolic_Models), a genome-scale metabolic model of Homo sapiens. It holds 53 reactions and 68 genes.

1. MAR05407, EC 4.2.1.1
   CO2 + H2O → carbonate  (extracellular)
   Genes: CA12 or CA2 or CA9 or CA14 or CA6 or CA1 or NAE1 or CA3 or CA4 or CA7 or CA5B or CA5A or CA8 or CA13
   Evidence: PMID 10938543, 11493685, 12713833, 12747791, 14640555, 17259996, 17504134, 17826101, 7011879, 7672338
   KEGG R00132; MetaNetX MNXR100482 Closed in the default model.

2. MAR05409
   carbonate → H+ + HCO3-  (extracellular) Closed in the default model.

3. MAR03955, EC 4.2.1.1
   CO2 + H2O → H+ + HCO3-  (cytosol)
   Genes: CA12 or CA2 or CA9 or CA14 or CA6 or CA1 or NAE1 or CA3 or CA4 or CA7 or CA5B or CA5A or CA8 or CA13
   Rhea 10750, 10748; KEGG R10092; MetaNetX MNXR100482 Closed in the default model.

4. MAR08749
   H+ + HCO3- → carbonate  (cytosol)
   MetaNetX MNXR100483 Closed in the default model.

5. MAR03984, EC 1.11.1.6
   2 H2O2 → 2 H2O + O2  (peroxisome)
   Genes: CAT or ABTB2
   Evidence: PMID 12054464, 1657986
   Rhea 20310, 20309; KEGG R00009; MetaNetX MNXR96455

6. MAR04201, EC 1.11.1.6, 1.11.1.7
   H2O2 + methanol → formaldehyde + 2 H2O  (cytosol)
   Genes: PRDX6 or EPX or CAT or PXDN or PXDNL or LPO
   Evidence: PMID 12054464
   Rhea 30692, 30691; KEGG R00602; MetaNetX MNXR103159 Closed in the default model.

7. MAR04202, EC 1.1.1.244
   methanol + NAD+ → formaldehyde + H+ + NADH  (cytosol)
   Genes: ADHFE1 or ADH6 or PTGR3 or ADH1A or ADH7 or ADH1B or ADH5 or ADH4 or ADH1C
   Rhea 19402, 19401; KEGG R00605; MetaNetX MNXR95708 Closed in the default model.

8. MAR05127
   NH4+ → H+ + NH3  (cytosol) Closed in the default model.

9. MAR05128
   NH4+ → H+ + NH3  (extracellular)
   MetaNetX MNXR98786 Closed in the default model.

10. MAR05363, EC 3.6.1.25
   H2O + triphosphate → H+ + Pi + PPi  (cytosol)
   Evidence: PMID 11278456
   KEGG R00138; MetaNetX MNXR103069

11. MAR05406, EC 4.2.1.1
   CO2 + H2O → carbonate  (cytosol)
   Genes: CA12 or CA2 or CA9 or CA14 or CA6 or CA1 or NAE1 or CA3 or CA4 or CA7 or CA5B or CA5A or CA8 or CA13
   Evidence: PMID 10938543, 11493685, 12713833, 12747791, 14640555, 17259996, 17504134, 17826101, 7011879, 7672338
   KEGG R00132; MetaNetX MNXR100482 Closed in the default model.

12. MAR07794
   H2O + PPi → H+ + 2 Pi  (nucleus)
   Genes: LHPP or PPA2 or PRUNE1 or PPA1
   Rhea 24577, 24576; KEGG R00004; MetaNetX MNXR100808

13. MAR08617
   H2O + triphosphate → H+ + Pi + PPi  (mitochondria)
   KEGG R00138; MetaNetX MNXR103069

14. MAR08750
   H+ + HCO3- → carbonate  (mitochondria)
   MetaNetX MNXR100483 Closed in the default model.

15. MAR08751, EC 4.2.1.1
   CO2 + H2O → carbonate  (mitochondria)
   Genes: CA5B or CA5A
   KEGG R00132; MetaNetX MNXR100482 Closed in the default model.

16. MAR08752, EC 1.11.1.7, 1.11.1.8, 1.11.2.2
   H2O2 + methanol → formaldehyde + 2 H2O  (lysosome)
   Genes: MPO or TPO or PRDX6 or EPX or LPO
   Rhea 30692, 30691; MetaNetX MNXR103159 Closed in the default model.

17. Thioredoxin (Ubiquinone 10) Reductase (NADPH), EC 1.8.1.9
   H+ + NADPH + ubiquinone → NADP+ + ubiquinol  (cytosol)
   Genes: TXNRD1
   Evidence: PMID 12435734, 8577704, 8999974
   MetaNetX MNXR104922

18. Thioredoxin (Ubiquinone 10) Reductase (NADH), EC 1.8.1.9
   H+ + NADH + ubiquinone → NAD+ + ubiquinol  (cytosol)
   Genes: TXNRD1
   Evidence: PMID 12435734, 8577704, 8999974
   MetaNetX MNXR104923

19. Steroyl Coenzyme A, Hydrogen-Donor:Oxygen Oxidoreductase Polyunsaturated Fatty Acid Biosynthesis, EC 1.14.19.1
   2 ferrocytochrome B5 + 2 H+ + O2 + palmitoyl-CoA → 2 ferricytochrome B5 + 2 H2O + palmitoleoyl-CoA  (cytosol)
   Genes: SCD or SCD5
   Evidence: PMID 15907797, 17530838, 18286258 Closed in the default model.

20. Steroyl Coenzyme A, Hydrogen-Donor:Oxygen Oxidoreductase Polyunsaturated Fatty Acid Biosynthesis, EC 1.14.19.1
   2 ferrocytochrome B5 + 2 H+ + O2 + stearoyl-CoA → 2 ferricytochrome B5 + 2 H2O + oleoyl-CoA  (cytosol)
   Genes: SCD or SCD5
   Evidence: PMID 15907797, 17530838, 18286258 Closed in the default model.

21. 2-Amino-4-Hydroxy-6- (Erythro-1, 2, 3-Trihydroxypropyl) Dihydropteridine Triphosphate Phosphohydrolase (Alkaline Optimum), EC 3.1.3.1
   3 H2O + 6-[(1S,2R)-1,2-dihydroxy-3-triphosphooxypropyl]-7,8-dihydropterin → dihydroneopterin + 2 H+ + 3 Pi  (extracellular)
   Genes: ALPL
   Evidence: PMID 1730777
   MetaNetX MNXR95665 Closed in the default model.

22. 3, 4-Dihydroxymandelaldehyde:NAD+ Oxidoreductase Tyrosine Metabolism, EC 1.2.1.5
   H2O + NAD+ + 3,4-dihydroxymandelaldehyde → 2 H+ + NADH + 3,4-dihydroxymandelate  (mitochondria)
   Genes: ALDH3B1 or ALDH3A1 or ALDH3B2 or ALDH1A3
   Evidence: PMID 10424772, 11958479, 3466164
   MetaNetX MNXR94840 Closed in the default model.

23. 3, 4-Dihydroxymandelaldehyde:NADP+ Oxidoreductase Tyrosine Metabolism, EC 1.2.1.5
   H2O + NADP+ + 3,4-dihydroxymandelaldehyde → 2 H+ + NADPH + 3,4-dihydroxymandelate  (mitochondria)
   Genes: ALDH3B1 or ALDH3A1 or ALDH3B2 or ALDH1A3
   Evidence: PMID 11790142, 12604221
   MetaNetX MNXR94841 Closed in the default model.

24. 3-Methoxy-4-Hydroxyphenylacetaldehyde:NAD+ Oxidoreductase Tyrosine Metabolism, EC 1.2.1.5
   H2O + NAD+ + 3-methoxy-4-hydroxyphenylacetaldehyde → 2 H+ + NADH + homovanillate  (mitochondria)
   Genes: ALDH3B1 or ALDH3A1 or ALDH3B2 or ALDH1A3
   Evidence: PMID 17379813, 18621017
   MetaNetX MNXR94912 Closed in the default model.

25. 3-Methoxy-4-Hydroxyphenylacetaldehyde:NADP+ Oxidoreductase Tyrosine Metabolism, EC 1.2.1.5
   H2O + NADP+ + 3-methoxy-4-hydroxyphenylacetaldehyde → 2 H+ + NADPH + homovanillate  (mitochondria)
   Genes: ALDH3B1 or ALDH3A1 or ALDH3B2 or ALDH1A3
   Evidence: PMID 1898068
   MetaNetX MNXR105380 Closed in the default model.

26. 3-Methoxy-4-Hydroxyphenylglycolaldehyde:NAD+ Oxidoreductase Tyrosine Metabolism, EC 1.2.1.5
   H2O + NAD+ + 3-methoxy-4-hydroxyphenylglycolaldehyde → 2 H+ + NADH + vanillylmandelate  (mitochondria)
   Genes: ALDH3B1 or ALDH3A1 or ALDH3B2 or ALDH1A3
   Evidence: PMID 17379813, 18621017
   MetaNetX MNXR94928 Closed in the default model.

27. 3-Methoxy-4-Hydroxyphenylglycolaldehyde:NADP+ Oxidoreductase Tyrosine Metabolism, EC 1.2.1.5
   H2O + NADP+ + 3-methoxy-4-hydroxyphenylglycolaldehyde → 2 H+ + NADPH + vanillylmandelate  (mitochondria)
   Genes: ALDH3B1 or ALDH3A1 or ALDH3B2 or ALDH1A3
   Evidence: PMID 17379813, 18621017
   MetaNetX MNXR94929 Closed in the default model.

28. Uroporphyrinogen I Carboxy-Lyase, EC 4.1.1.37
   4 H+ + uroporphyrinogen I ⇌ 4 CO2 + coproporphyrinogen I  (extracellular)
   Genes: UROD
   Evidence: PMID 17360334
   Rhea 31242, 31239; MetaNetX MNXR105381

29. Sterol O-Acyltransferase, EC 2.3.1.26
   cholesterol + (2E)-hexadecenoyl-CoA → cholesterol-ester-palmn + CoA  (endoplasmic reticulum)
   Genes: SOAT1 or SOAT2
   Evidence: PMID 2760547, 7822296, 9242919
   MetaNetX MNXR105439 Closed in the default model.

30. Glycerol-3-Phosphate 1-O-Acyltransferase, EC 2.3.1.15
   sn-glycerol-3-phosphate + (2E)-hexadecenoyl-CoA → 1-acylglycerol-3P-palmn + CoA  (cytosol)
   Genes: GPAT3 or GPAT4
   Evidence: PMID 12573444, 17170135, 17389595

31. D-Galactosyl-N-Acetyl-D-Galactosaminyl- (N-Acetylneuraminyl)-D- Galactosyl-D-Glucosylceramide Galactohydrolase, EC 3.2.1.23
   H2O + GM1 → galactose + GM2  (extracellular)
   Genes: GLB1
   Evidence: PMID 12133002, 4475632, 5810070
   MetaNetX MNXR105471

32. Acyl-CoA Oxidase, EC 1.3.3.6
   butyryl-CoA + ubiquinone → crotonyl-CoA + ubiquinol  (mitochondria)
   Genes: ACOX3 or ACOX1
   Evidence: PMID 17603022, 1774065, 3597357, 6240978, 7876265 Closed in the default model.

33. Long-Chain-Acyl Coenzyme A Dehydrogenase, EC 2.3.1.86
   gamma-linolenoyl-CoA + 4 H+ + 2 malonyl-CoA + 2 NADPH + 2 O2 → 4 CO2 + 2 CoA + dihomo-gamma-linolenoyl-CoA + 2 H2O + 2 NADP+  (endoplasmic reticulum)
   MetaNetX MNXR105476

34. Dihydrolipoyl Dehydrogenase, EC 1.8.1.4
   H+ + H2O2 + thiocyanate ⇌ H2O + hypothiocyanite  (extracellular)
   Genes: LPO
   Evidence: PMID 11013238, 9665099
   MetaNetX MNXR103471

35. RE0936E
   H2O + beta-casomorphin → isoleucine + beta-casomorphin (1-6)  (extracellular)
   Genes: ACE2
   Evidence: PMID 10969042, 11815627
   MetaNetX MNXR103492 Closed in the default model.

36. RE0937E, EC 3.1.6.2
   H2O + neocasomorphin → isoleucine + neocasomorphin (1-5)  (extracellular)
   Genes: ACE2
   Evidence: PMID 10969042, 11815627
   MetaNetX MNXR103493 Closed in the default model.

37. RE0938E
   H2O + apelin-13 → phenylalanine + apelin-(1-12)  (extracellular)
   Genes: ACE2
   Evidence: PMID 10969042, 11384769, 11815627
   MetaNetX MNXR103494 Closed in the default model.

38. Peroxidase, EC 1.11.1.7
   3 H2O2 + 2 Cyanosulfurous Acid Anion → 6 H+ + 2 H2O + 2 sulfite + 2 Cyanate  (extracellular)
   Genes: LPO
   Evidence: PMID 11013238

39. 2',3'-Cyclic-Nucleotide 3'-Phosphodiesterase, EC 3.1.4.37
   H2O + 2,3-cyclic-UMP ⇌ H+ + 3-UMP  (extracellular)
   Genes: CNP
   Evidence: PMID 12225906
   MetaNetX MNXR94723

40. Chymase, EC 3.4.21.39
   2 H2O + kinetensin → leucine + phenylalanine + kinetensin 1-7  (extracellular)
   Genes: CMA1
   Evidence: PMID 1800960
   MetaNetX MNXR103643 Closed in the default model.

41. Carboxypeptidase A, EC 3.4.17.1
   H2O + kinetensin → leucine + kinetensin 1-8  (extracellular)
   Genes: CPA1 or CPA2 or CPA5 or CPA6
   Evidence: PMID 1800960
   MetaNetX MNXR103644 Closed in the default model.

42. Carboxypeptidase A, EC 3.4.17.1
   H2O + neuromedin N → leucine + neuromedin N(1-4)  (extracellular)
   Genes: CPA1 or CPA2 or CPA5 or CPA6
   Evidence: PMID 1309362
   MetaNetX MNXR103646 Closed in the default model.

43. Peptidyl-Dipeptidase A, EC 3.4.15.1
   H2O + N-acetyl-seryl-aspartyl-lysyl-proline → N-acetyl-seryl-aspartate + lysyl-proline  (extracellular)
   Genes: ACE2 or ACE
   Evidence: PMID 11244003
   MetaNetX MNXR103678 Closed in the default model.

44. Peroxidase, EC 1.11.1.7
   chloride + H+ + H2O2 ⇌ H2O + hypochlorite  (extracellular)
   Genes: LPO
   Evidence: PMID 10753880
   MetaNetX MNXR103687

45. Peroxidase, EC 1.11.1.7
   H+ + nitrite + hypochlorite ⇌ H2O + nitryl-chloride  (extracellular)
   Genes: LPO
   Evidence: PMID 9450756
   MetaNetX MNXR103688

46. Beta-Glucuronidase, EC 3.2.1.31
   H2O + gamma-CEHC-glucuronide ⇌ H+ + glucuronate + gamma-carboxyethyl-hydroxychroman  (extracellular)
   Genes: KL
   Evidence: PMID 10191290
   MetaNetX MNXR103697

47. Beta-Glucuronidase, EC 3.2.1.31
   H2O + alpha-CEHC-glucuronide → H+ + glucuronate + 3-carboxy-alpha-chromanol  (extracellular)
   Genes: KL
   Evidence: PMID 10191290, 10690708, 11087858, 11818531
   MetaNetX MNXR103888 Closed in the default model.

48. P-Cresol Sulfate Formation from P-Cresol
   PAPS + P-Cresol → PAP + P-Cresol Sulfate  (cytosol)
   Genes: SULT1A1
   Evidence: PMID 19667173, 22306194 Closed in the default model.

49. Oxaloacetate Decarboxylase
   H+ + OAA → CO2 + pyruvate  (cytosol)
   Rhea 15642, 15641; MetaNetX MNXR102097 Closed in the default model.

50. Transport of De-Fuc Form of Pa6, Lysosomal
   de-Fuc form of PA6 (wo peptide linkage) [cytosol] ⇌ de-Fuc form of PA6 (wo peptide linkage) [lysosome]

51. 2-Deoxyuridine 5-Diphosphate:Oxidized-Thioredoxin 2-Oxidoreductase, EC 1.17.4.1
   dADP + H2O + oxidized thioredoxin → ADP + thioredoxin  (mitochondria)
   Genes: (RRM2B and TXN2 and RRM1 and RRM2) or (RRM2B and TXN and RRM1 and RRM2)
   Evidence: PMID 5553404, 5671058

52. NADPH:Oxidized-Thioredoxin Oxidoreductase, EC 1.8.1.9
   NADP+ + thioredoxin → H+ + NADPH + oxidized thioredoxin  (mitochondria)
   Genes: TXNRD2 or TXNRD1
   Evidence: PMID 5553404, 5671058

53. 2-Deoxyuridine 5-Diphosphate:Oxidized-Thioredoxin 2-Oxidoreductase, EC 1.17.4.1
   dGDP + H2O + oxidized thioredoxin → GDP + thioredoxin  (mitochondria)
   Genes: (RRM2B and TXN2 and RRM1 and RRM2) or (RRM2B and TXN and RRM1 and RRM2)
   Evidence: PMID 5553404, 5671058

Genes: CA12, CA2, CA9, CA14, CA6, CA1, NAE1, CA3, CA4, CA7, CA5B, CA5A, CA8, CA13, CAT, ABTB2, PRDX6, EPX, PXDN, PXDNL, LPO, ADHFE1, ADH6, PTGR3, ADH1A, ADH7, ADH1B, ADH5, ADH4, ADH1C, LHPP, PPA2, PRUNE1, PPA1, MPO, TPO, TXNRD1, SCD, SCD5, ALPL, ALDH3B1, ALDH3A1, ALDH3B2, ALDH1A3, UROD, SOAT1, SOAT2, GPAT3, GPAT4, GLB1, RRM2B, TXN2, RRM1, RRM2, TXN, TXNRD2, ACOX3, ACOX1, ACE2, CNP, CMA1, CPA1, CPA2, CPA5, CPA6, ACE, KL, SULT1A1